One subsystem of E3R18 (sirno/niche_expansion_data), a genome-scale metabolic model of an organism or community that the file does not name: 5 reactions and 3 genes.
The model file names no subsystems; reactions are grouped by the subsystem or pathway that their identifiers have in BiGG, VMH, KEGG or MetaCyc, so a group may be only a fragment of its pathway.

- H2O + Lactose-6-phosphate → D-Glucose + D-Galactose 6-phosphate in the cytosol. 6-phospho-beta-galactosidase, encoded by SEED_fig_6666666_289138_peg_2703.
- D-Galactose 6-phosphate ⇌ D-Tagatose 6-phosphate in the cytosol. Galactose-6-phosphate isomerase, no gene assigned.
- Alpha-D-Galactose 1-phosphate + H+ + UTP ⇌ Diphosphate + UDPgalactose in the cytosol. Galactose 1 phosphate uridylyltransferase (EC 2.7.7.64), encoded by SEED_fig_6666666_289138_peg_2655.
- H2O + Tryptophanyl-beta-D-glucuronide → D-Glucuronate + H+ + L-Tryptophan in the cytosol. Beta-glucuronidase (tryptophanyl), encoded by SEED_fig_6666666_289138_peg_255.
- L-Tryptophan + UDP-D-glucuronate ⇌ UDP + Tryptophanyl-beta-D-glucuronide in the cytosol. Glucuronosyltransferase (tryptophanyl), no gene assigned.

Genes: SEED_fig_6666666_289138_peg_2703, SEED_fig_6666666_289138_peg_2655, SEED_fig_6666666_289138_peg_255

Subsystem: Galactose metabolism